Peroxisome - Sinorhizobium meliloti Rm41
KEGG pathway smi04146
Organism: Sinorhizobium meliloti Rm41 (Prokaryotes > Bacteria > Alphaproteobacteria > Sinorhizobium)
The steps and any description are KEGG's general ones. This genome's genes are matched to them by orthology.
Class: Cellular Processes > Transport and catabolism

Genes:
  fadD (BN406_00132): Long-chain-fatty-acid--CoA ligase [K01897; EC 6.2.1.3]
  BN406_03359: hypothetical protein [K03426; EC 3.6.1.22]
  BN406_05000: hypothetical protein [K01578; EC 4.1.1.9]
  BN406_03708: aminotransferase, class V superfamily [K00830; EC 2.6.1.44, 2.6.1.45, 2.6.1.51]
  Agxt (BN406_04551): Serine--pyruvate aminotransferase, mitochondrial [K00830; EC 2.6.1.44, 2.6.1.45, 2.6.1.51]
  icd (BN406_01525): Isocitrate dehydrogenase [NADP] [K00031; EC 1.1.1.42]
  HMGCL (BN406_05948): Hydroxymethylglutaryl-CoA lyase, mitochondrial [K01640; EC 4.1.3.4]
  katA (BN406_00421): Catalase A [K03781; EC 1.11.1.6]
  katE (BN406_05126): Catalase C [K03781; EC 1.11.1.6]
  sodC (BN406_00832): superoxide dismutase Cu-Zn precursor (bacteriocuprein) transmembrane protein [K04565; EC 1.15.1.1]
  sodB (BN406_00630): superoxide dismutase Fe protein [K04564; EC 1.15.1.1]
